One subsystem of iCTH754 (maranasgroup/iCTH669), a genome-scale metabolic model of an organism or community that the file does not name: 3 reactions and 4 genes.
The model file names no subsystems; reactions are grouped by the subsystem or pathway that their identifiers have in BiGG, VMH, KEGG or MetaCyc, so a group may be only a fragment of its pathway.

reaction | equation | compartment | EC | gene rule | PMID
Isocitrate:NADP+ oxidoreductase (decarboxylating) | Isocitrate_c + NADP_c → H plus c + NADPH_c + Oxalosuccinate_c | cytosol | 1.1.1.42 | CLO1313_RS09840_CDS_1 [CLO1313_RS09840] | -
oxalosuccinate carboxy-lyase (2-oxoglutarate-forming) | H plus c + Oxalosuccinate_c → 2 Oxoglutarate c + CO2_c | cytosol | 1.1.1.42 | CLO1313_RS09840_CDS_1 [CLO1313_RS09840] | -
2-oxoglutarate:ferredoxin oxidoreductase (decarboxylating) | 2 Oxoglutarate c + CoA_c + 2 Oxidizedferredoxin_c → CO2_c + 2 Reducedferredoxin_c + H plus c + Succinyl CoA c | cytosol | 1.2.7.3 | CLO1313_RS06865_CDS_1 [CLO1313_RS06865] or CLO1313_RS06855_CDS_1 [CLO1313_RS06855] or CLO1313_RS06870_CDS_1 [CLO1313_RS06870] | -

Subsystem: Citrate cycle (TCA cycle)